# Cardiolipin Biosynthesis CL(16:0/16:1(9Z)/18:4(6Z,9Z,12Z,15Z)/20:4(5Z,8Z,11Z,14Z)) (SMP0301716)

Organism: Mus musculus
Category: Metabolite Pathway / Metabolic

## Summary
Cardiolipin (CL) is an important component of the inner mitochondrial membrane where it constitutes about 20% of the total lipid composition. It is essential for the optimal function of numerous enzymes that are involved in mitochondrial energy metabolism (Wikipedia). Cardiolipin biosynthesis occurs mainly in the mitochondria, but there also exists an alternative synthesis route for CDP-diacylglycerol that takes place in the endoplasmic reticulum. This second route may supplement this pathway. All membrane-localized enzymes are coloured dark green in the image. First, dihydroxyacetone phosphate (or glycerone phosphate) from glycolysis is used by the cytosolic enzyme glycerol-3-phosphate dehydrogenase [NAD(+)] to synthesize sn-glycerol 3-phosphate. Second, the mitochondrial outer membrane enzyme glycerol-3-phosphate acyltransferase esterifies an acyl-group to the sn-1 position of sn-glycerol 3-phosphate to form 1-acyl-sn-glycerol 3-phosphate (lysophosphatidic acid or LPA). Third, the enzyme 1-acyl-sn-glycerol-3-phosphate acyltransferase converts LPA into phosphatidic acid (PA or 1,2-diacyl-sn-glycerol 3-phosphate) by esterifying an acyl-group to the sn-2 position of the glycerol backbone. PA is then transferred to the inner mitochondrial membrane to continue cardiolipin synthesis. Fourth, magnesium-dependent phosphatidate cytidylyltransferase catalyzes the conversion of PA into CDP-diacylglycerol. Fifth, CDP-diacylglycerol--glycerol-3-phosphate 3-phosphatidyltransferase synthesizes phosphatidylglycerophosphate (PGP). Sixth, phosphatidylglycerophosphatase and protein-tyrosine phosphatase dephosphorylates PGP to form phosphatidylglycerol (PG). Last, cardiolipin synthase catalyzes the synthesis of cardiolipin by transferring a phosphatidyl group from a second CDP-diacylglycerol to PG. It requires a divalent metal cation cofactor.

## Reactions among these elements
1. Dihydroxyacetone phosphate + NADH => Glycerol 3-phosphate + NAD; catalysed by Glycerol-3-phosphate dehydrogenase [NAD(+)], cytoplasmic (Gpd1)

## Proteins
Glycerol-3-phosphate dehydrogenase [NAD(+)], cytoplasmic (Gpd1, P13707); Glycerol-3-phosphate dehydrogenase [NAD(+)], cytoplasmic (Gpd1, Q5DTS5); 1-Acyl-sn-glycerol-3-phosphate acyltransferase epsilon (Agpat5, Q9D1E8); 1-acyl-sn-glycerol-3-phosphate acyltransferase epsilon (Agpat5, Q8CGN6); Phosphatidate cytidylyltransferase 2 (Cds2, Q99L43); Phosphatidate cytidylyltransferase 2 (Cds2, Q6NSU1); CDP-diacylglycerol--glycerol-3-phosphate 3-phosphatidyltransferase, mitochondrial (Pgs1, Q8BHF7); CDP-diacylglycerol--glycerol-3-phosphate 3-phosphatidyltransferase, mitochondrial (Pgs1, Q8R4R7); Phosphatidylglycerophosphatase and protein-tyrosine phosphatase 1 (Ptpmt1, Q66GT5); Phosphatidylglycerophosphatase and protein-tyrosine phosphatase 1 (Ptpmt1, Q9D622); Glycerol-3-phosphate acyltransferase; Cardiolipin synthase

## Genes in the diagram
Gpam, Crls1

## Metabolites
CDP-DG(14:0/14:0); CDP-DG(16:0/14:0); Coenzyme A; Cytidine monophosphate; Cytidine triphosphate; Dihydroxyacetone phosphate; Glycerol 3-phosphate; Hydrogen Ion; LysoPA(16:0/0:0); NAD; NADH; Oleoyl-CoA; PA(16:0/14:0); PG(16:0/16:0); PGP(16:0/14:0); Phosphate; Pyrophosphate; Tetradecanoyl-CoA ; Water

## References
PMID 3027100, PMID 3755721, PMID 3015943, PMID 1721057, PMID 16682971, PMID 16141072